One subsystem of 203.100 (emmamglass/ProbioticsAndWomensHealth), a genome-scale metabolic model of Campylobacter rectus: 11 reactions and 12 genes.
The model file names no subsystems; reactions are grouped by the subsystem or pathway that their identifiers have in BiGG, VMH, KEGG or MetaCyc, so a group may be only a fragment of its pathway.
Gene identifiers with a prefix, such as crx:CRECT_2103, appear to be sequence matches in KEGG and can belong to other species.

1. Nicotinamide ribonucleotide phosphohydrolase, EC 3.1.3.5
   Nicotinamide ribonucleotide + H2O ⇌ N-Ribosylnicotinamide + Phosphate  (cytosol)
   Genes: crx:CRECT_2103 or bih:BIP78_1623 or hvn:EI420_13945

2. Quinolinate Synthase, EC 2.5.1.72
   Glycerone-phosphate + Iminoaspartate → 2 H2O + Phosphate + H+ + Quinolinate  (cytosol)
   Genes: saga:M5M_19155

3. Rxnbwi-19.X, EC 2.7.1.23
   ATP + NAD ⇌ NADP + ADP + H+  (cytosol)
   Genes: crx:CRECT_1590

4. Nicotinamide-D-ribonucleotide amidohydrolase, EC 3.5.1.42
   H2O + Nicotinamide ribonucleotide ⇌ NH3 + Nicotinate ribonucleotide  (cytosol)
   Genes: crx:CRECT_1056

5. Nicotinate Phosphoribosyltransferase, EC 2.4.2.11
   PPi + Nicotinate ribonucleotide ⇌ Niacin + PRPP  (cytosol)
   Genes: crx:CRECT_0598 or aaxa:NCTC10138_01451

6. Nicotinamidase, EC 3.5.1.19, 3.5.1.4
   Nicotinamide + H2O ⇌ NH3 + Niacin  (cytosol)
   Genes: tli:Tlie_0272

7. Nicotinate D-ribonucleotide phosphohydrolase, EC 3.1.3.5
   H2O + Nicotinate ribonucleotide → Nicotinate D-ribonucleoside + Phosphate  (cytosol)
   Genes: crx:CRECT_2103 or bih:BIP78_1623 or hvn:EI420_13945

8. Atp:Nicotinamide-Nucleotide Adenylyltransferase, Nucleus, EC 2.7.7.1, 2.7.7.18
   ATP + Nicotinate ribonucleotide → Deamido-NAD + PPi  (cytosol)
   Genes: crx:CRECT_1759 or ccv:CCV52592_1250

9. Nad(+) Synthetase, EC 6.3.1.5, 6.3.5.1
   ATP + NH3 + Deamido-NAD → NAD + PPi + AMP + 2 H+  (cytosol)
   Genes: crx:CRECT_1403

10. Atp:Nicotinamide-Nucleotide Adenylyltransferase, Nucleus, EC 2.7.7.1, 2.7.7.18
   ATP + Nicotinamide ribonucleotide ⇌ NAD + PPi  (cytosol)
   Genes: crx:CRECT_1759 or ccv:CCV52592_1250

11. Nicotinamide D-Ribonucleotide Phosphoribohydrolase, EC 3.2.2.14
   H2O + Nicotinamide ribonucleotide ⇌ H+ + Nicotinamide + alpha-D-Ribose 5-phosphate  (cytosol)

Subsystem: Nicotinate and nicotinamide metabolism